Methionine and cysteine metabolism in Escherichia coli O104 H4 str 11 02281
Subsystem of AGORA2 Escherichia coli O104 H4 str 11 02281, a genome-scale metabolic model of Escherichia coli O104 H4 str 11 02281, version 2.01. It holds 30 reactions and 42 genes.

- L-homoserine + Succinyl-CoA → CoA + O-Succinyl-L-homoserine in the cytosol. homoserine O-succinyltransferase (EC 2.3.1.46), encoded by 1240772.3.2813.peg.
- L-cysteine + O-Succinyl-L-homoserine ⇌ L-cystathionine + H+ + Succinate in the cytosol. O-succinylhomoserine lyase reversible (EC 4.2.99.9), encoded by BAE61_RS13660 or WP_001297633.1.
- L-cystathionine + H2O → L-homocysteine + Ammonium + Pyruvate in the cytosol. cystathionine b-lyase (EC 4.4.1.8), encoded by 1240772.3.1045_18.peg.
- S-Adenosyl-L-homocysteine + H2O ⇌ Adenosine + L-homocysteine in the cytosol. Adenosylhomocysteinase (EC 3.3.1.1), encoded by WP_001007142.1.
- L-homocysteine + L-serine → L-cystathionine + H2O in the cytosol. Cystathionine Beta-Synthase (EC 4.2.1.22), encoded by 1240772.3.321_5.peg or 1240772.3.327_7.peg.
- 5-Methyltetrahydrofolate + L-homocysteine → H+ + L-methionine + 5,6,7,8-Tetrahydrofolate in the cytosol. Methionine Synthase (EC 2.1.1.13), encoded by 1240772.3.2820.peg.
- ATP + H2O + L-methionine → S-Adenosyl-L-methionine + phosphate + Diphosphate in the cytosol. Methionine Adenosyltransferase (EC 2.5.1.6), encoded by BAE61_RS04240 or BAE61_RS27760.
- 5 Methyltetrahydropteroyltri L glutamate + S-Adenosyl-L-homocysteine + H+ ⇌ S-Adenosyl-L-methionine + Tetrahydropteroyltri L glutamate in the cytosol. Methyltransferase (EC 2.1.1.-), encoded by WP_000153961.1 or BAE61_RS13045.
- S-Adenosyl-L-methionine + (S)-Coclaurine ⇌ S-Adenosyl-L-homocysteine + H+ + (S)-N-Methylcoclaurine in the cytosol. S-adenosyl-L-methionine:(S)-coclaurine-N-methyltransferase, encoded by BAE61_RS11180 or WP_001286556.1.
- S-Adenosyl-L-homocysteine + H2O ⇌ Adenine + S-Ribosyl-L-homocysteine in the cytosol. S-adenosylhomocysteine nucleosidase reversible (EC 3.2.2.9), encoded by BAE61_RS17415 and BAE61_RS17415.
- S-Ribosyl-L-homocysteine → 4,5-dihydroxy-2,3-pentanedione + L-homocysteine in the cytosol. S-ribosylhomocysteine cleavage enzyme (EC 4.4.1.21), encoded by WP_001130210.1 or BAE61_RS02805.
- 5 Methyltetrahydropteroyltri L glutamate + L-homocysteine → L-methionine + Tetrahydropteroyltri L glutamate in the cytosol. 5 methyltetrahydropteroyltriglutamate homocysteine S methyltransferase (EC 2.1.1.14), encoded by 1240772.3.2626_18.peg.
- H2O + L-methionine → 2-Oxobutanoate + Methanethiol + Ammonium in the cytosol. methionine g lyase (EC 4.4.1.11), encoded by BAE61_RS25055.
- H2O + O-Succinyl-L-homoserine ⇌ 2-Oxobutanoate + H+ + Ammonium + Succinate in the cytosol. O-succinylhomoserine lyase (elimination), reversible (EC 4.2.99.9), encoded by BAE61_RS13660 or WP_001297633.1.
- L-methionine ⇌ 2-Aminobut-2-enoate + Methanethiol in the cytosol. L-methionine methanethiol-lyase, encoded by BAE61_RS25055.
- L-Methionine Sulfoxide + Reduced thioredoxin ⇌ H2O + L-methionine + Oxidized thioredoxin in the cytosol. L-methionine-S-oxide reductase, reversible (EC 1.8.4.13, 1.8.4.14), encoded by BAE61_RS15420.
- O-Acetyl-L-serine + Reduced thioredoxin + thiosulfate(2-) ⇌ Acetate + L-cysteine + H+ + Sulfite + Oxidized thioredoxin in the cytosol. cysteine synthase (Thiosulfate) (EC 2.5.1.47), encoded by BAE61_RS01545.
- L-cysteine + H2O → Hydrogen sulfide + Ammonium + Pyruvate in the cytosol. Cysteine Desulfhydrase (EC 4.4.1.1), encoded by BAE61_RS05075 or WP_001315867.1.
- O-Acetyl-L-serine + Hydrogen sulfide → Acetate + L-cysteine + H+ in the cytosol. cysteine synthase (EC 2.5.1.47), encoded by 1240772.3.321_5.peg or 1240772.3.327_7.peg.
- 2-Oxoglutarate + L-cysteine ⇌ L-glutamate + 3-mercaptopyruvate in the cytosol. Cysteine Transaminase (EC 2.6.1.1, 2.6.1.3), encoded by WP_000612044.1.
- 2-keto-4-methylthiobutyrate + L-glutamate → 2-Oxoglutarate + L-methionine in the cytosol. 2-keto-4-methylthiobutyrate transamination (EC 2.6.1.5, 2.6.1.57), encoded by BAE61_RS19660.
- 3-mercaptopyruvate + Sulfite → Pyruvate + thiosulfate(2-) in the cytosol. 3-Mercaptopyruvate:Cyanide Sulfurtransferase (EC 2.8.1.2), encoded by WP_000951213.1 or BAE61_RS20885.
- 3-Sulfolactate ⇌ H+ + Pyruvate + Sulfite in the cytosol. 3-sulfolactate bisulfite-lyase, encoded by WP_001237796.1 or BAE61_RS12095.
- 3-Mercaptolactate + NAD+ ⇌ H+ + 3-mercaptopyruvate + NADH in the cytosol. 3-Mercaptolactate:NAD+ Oxidoreductase (EC 1.1.1.27), encoded by BAE61_RS08290.
- hydrogen cyanide + 3-mercaptopyruvate → H+ + Pyruvate + thiocyanate in the cytosol. 3-Mercaptopyruvate Sulfurtransferase (EC 2.8.1.2), encoded by WP_000951213.1 or BAE61_RS20885.
- O-Acetyl-L-homoserine + L-cysteine → Acetate + L-cystathionine + H+ in the cytosol. O-Acetyl-L-homoserine succinate-lyase (adding cysteine) (EC 2.5.1.48), encoded by 1240772.3.2744.peg.
- 3 S-Adenosyl-L-methionine ⇌ 3 5-Methylthioadenosine + 4 H+ + Nicotianamine in the cytosol. S-adenosyl-L-methionine:S-adenosyl-L-methionine 3-amino-3-carboxypropyltransferase, encoded by BAE61_RS01545.
- Phosphoadenosine phosphosulfate + Reduced thioredoxin → 2 H+ + adenosine 3,5-bismonophosphate(4-) + Sulfite + Oxidized thioredoxin in the cytosol. RE3009C, encoded by (BAE61_RS03240 and unknown gene) or (WP_000526492.1 or WP_000213043.1).
- Acetyl-CoA + L-serine → O-Acetyl-L-serine + CoA in the cytosol. Serine acetyltransferase (EC 2.3.1.30), encoded by 1240772.3.1696_1.peg or 1240772.3.2549_1.peg or 1240772.3.3706_4.peg.
- L-serine → Ammonium + Pyruvate in the cytosol. L-Serine Ammonia-Lyase Ec:4.3.1.17, encoded by WP_000624298.1 or WP_000622115.1 or ((BAE61_RS05605 or BAE61_RS23655 or BAE61_RS03420) and (BAE61_RS05605 or BAE61_RS03420 or BAE61_RS23655)).